One subsystem of output_orthofinder_from_IAI1 (PaulineGHG/aucomana), a genome-scale metabolic model of an organism or community that the file does not name: 6 reactions and 9 genes.

reaction | equation | compartment | EC | gene rule | PMID
carbamoyl phosphate synthetase small subunit, glutamine amidotransferase | 2 ATP + hydrogencarbonate + L-glutamine + H2O → L-glutamate + carbamoyl phosphate + 2 ADP + phosphate + 2 H+ | cytosol | - | (c0040) or (c0041) | -
ornithine carbamoyltransferase 1 | L-ornithine + carbamoyl phosphate ⇌ H+ + L-citrulline + phosphate | cytosol | - | c5353 and c5348 | -
argininosuccinate synthetase | L-aspartate + ATP + L-citrulline → H+ + L-arginino-succinate + diphosphate + AMP | cytosol | - | c3929 | -
argininosuccinate lyase | L-arginino-succinate ⇌ fumarate + L-arginine | cytosol | - | c4919 | -
bifunctional acetylornithine aminotransferase and succinyldiaminopimelate aminotransferase | an [amino-group carrier protein]-C-terminal-γ-(L-ornithyl)-L-glutamate + 2-oxoglutarate ⇌ L-glutamate + an [amino-group carrier protein]-C-terminal-γ-(L-glutamate 5-semialdehyde-2-yl)-L-glutamate | cytosol | - | (c2148) or (c4134) | -
acetylglutamate kinase | ATP + an [amino-group carrier protein]-C-terminal-γ-(L-glutamyl)-L-glutamate → ADP + an [amino-group carrier protein]-C-terminal-γ-(5-phospho-L-glutamyl)-L-glutamate | cytosol | - | c4918 | -

Genes: c4919, c3929, c0040, c0041, c5353, c5348, c4918, c2148, c4134

Subsystem: L-arginine biosynthesis IV (archaebacteria)